One subsystem of 203.100 (emmamglass/Bacterial_Pathogens_GENRE_Database), a genome-scale metabolic model of Campylobacter rectus: 5 reactions and 9 genes.
The model file names no subsystems; reactions are grouped by the subsystem or pathway that their identifiers have in BiGG, VMH, KEGG or MetaCyc, so a group may be only a fragment of its pathway.
Identifiers like kpul:GXN76_09430 are KEGG genes, often of other species, which seem to stand in for this genome's matching genes.

reaction | equation | compartment | EC | gene rule | PMID
Glyoxalase Ii | (R)-S-Lactoylglutathione + H2O ⇌ GSH + D-Lactate + H+ | cytosol | 3.1.2.6 | kpul:GXN76_09430 or haxi:HAALTHF_35130n or sba:Sulba_2543 or crx:CRECT_1404 | -
(R)-S-Lactoylglutathione methylglyoxal-lyase (isomerizing) | (R)-S-Lactoylglutathione ⇌ 2-Oxopropanal + GSH | cytosol | 4.4.1.5 | scd:Spica_1756 or aua:M673_00865 | -
Lactate Racemase | L-Lactate ⇌ D-Lactate | cytosol | 5.1.2.1 | crx:CRECT_2010 | -
Malate Dehydrogenase (Oxaloacetate Decarboxylating) (Nadp+) | NADP + L-Malate ⇌ NADPH + CO2 + Pyruvate | cytosol | 1.1.1.40 | crx:CRECT_0267 | -
NTP:pyruvate O2-phosphotransferase | NTP + Pyruvate ⇌ NDP + Phosphoenolpyruvate + H+ | cytosol | 2.7.1.40 | crx:CRECT_0456 | -

Genes: kpul:GXN76_09430, haxi:HAALTHF_35130n, sba:Sulba_2543, crx:CRECT_1404, crx:CRECT_2010, scd:Spica_1756, aua:M673_00865, crx:CRECT_0456, crx:CRECT_0267

Subsystem: Pyruvate metabolism